Nucleotide Salvage Pathway in Escherichia coli O16:H48 (genome 2605619.8)
Subsystem of BiGGr 2605619_8, a genome-scale metabolic model of Escherichia coli O16:H48 (genome 2605619.8). It holds 128 reactions and 84 genes.
The model file names no subsystems; reactions are grouped by the subsystem or pathway that their identifiers have in BiGG, VMH, KEGG or MetaCyc, so a group may be only a fragment of its pathway.

1. Ap5A hydrolase (AP5AH), EC 3.6.1.61
   P(1),P(5)-bis(5'-adenosyl) pentaphosphate(5-) + water -> ADP(3-) + ATP(4-) + 2 hydron  (cytosol)
   Genes: IJAIGKOA_03708

2. nucleoside-diphosphate kinase (ATP:dGDP) (NDPK5), EC 2.7.4.6
   ATP(4-) + dGDP(3-) <-> ADP(3-) + dGTP(4-)  (cytosol)
   Genes: IJAIGKOA_03313 or IJAIGKOA_01189

3. nucleoside-diphosphate kinase (ATP:dUDP) (NDPK6), EC 2.7.4.6
   ATP(4-) + dUDP(3-) <-> ADP(3-) + dUTP(4-)  (cytosol)
   Genes: IJAIGKOA_03313 or IJAIGKOA_01189

4. nucleoside-diphosphate kinase (ATP:dADP) (NDPK8), EC 2.7.4.6
   ATP(4-) + dADP(3-) <-> ADP(3-) + dATP(4-)  (cytosol)
   Genes: IJAIGKOA_03313 or IJAIGKOA_01189

5. adentylate kinase (ITP) (ADK4)
   adenosine 5'-monophosphate(2-) + ITP(4-) <-> ADP(3-) + IDP(3-)  (cytosol)
   Genes: IJAIGKOA_03313

6. UMP kinase (UMPK), EC 2.7.4.14, 2.7.4.22, 2.7.4.4
   ATP(4-) + uridine 5'-monophosphate(2-) <-> ADP(3-) + UDP(3-)  (cytosol)
   Genes: IJAIGKOA_02811 or IJAIGKOA_03589

7. nucleoside-diphosphate kinase (ATP:dCDP) (NDPK7), EC 2.7.4.6
   ATP(4-) + dCDP(3-) <-> ADP(3-) + dCTP(4-)  (cytosol)
   Genes: IJAIGKOA_03313 or IJAIGKOA_01189

8. adenylate kinase (ADK1), EC 2.7.4.3
   adenosine 5'-monophosphate(2-) + ATP(4-) <-> 2 ADP(3-)  (cytosol)
   Genes: IJAIGKOA_03313

9. nucleoside-diphosphate kinase (ATP:UDP) (NDPK2), EC 2.7.4.6
   ATP(4-) + UDP(3-) <-> ADP(3-) + UTP(4-)  (cytosol)
   Genes: IJAIGKOA_03313 or IJAIGKOA_01189

10. nucleoside-diphosphate kinase (ATP:CDP) (NDPK3), EC 2.7.4.6
   ATP(4-) + CDP(3-) <-> ADP(3-) + CTP(4-)  (cytosol)
   Genes: IJAIGKOA_01189 or IJAIGKOA_03313

11. nucleoside-diphosphate kinase (ATP:dTDP) (NDPK4), EC 2.7.4.6
   ATP(4-) + dTDP(3-) <-> ADP(3-) + dTTP(4-)  (cytosol)
   Genes: IJAIGKOA_03313 or IJAIGKOA_01189

12. deoxyguanylate kinase (dGMP:ATP) (DGK1), EC 2.7.4.12, 2.7.4.13, 2.7.4.8
   ATP(4-) + 2'-deoxyguanosine 5'-monophosphate(2-) <-> ADP(3-) + dGDP(3-)  (cytosol)
   Genes: IJAIGKOA_00058

13. dTMP kinase (DTMPK), EC 2.7.4.12, 2.7.4.13, 2.7.4.9
   ATP(4-) + dTMP(2-) <-> ADP(3-) + dTDP(3-)  (cytosol)
   Genes: IJAIGKOA_02625

14. nucleoside-diphosphate kinase (ATP:GDP) (NDPK1), EC 2.7.4.6
   ATP(4-) + GDP(3-) <-> ADP(3-) + GTP(4-)  (cytosol)
   Genes: IJAIGKOA_03313 or IJAIGKOA_01189

15. adentylate kinase (GTP) (ADK3), EC 2.7.4.10, 2.7.4.4
   adenosine 5'-monophosphate(2-) + GTP(4-) <-> ADP(3-) + GDP(3-)  (cytosol)
   Genes: IJAIGKOA_03313

16. cytidylate kinase (CMP) (CYTK1), EC 2.7.4.14, 2.7.4.25
   ATP(4-) + cytidine 5'-monophosphate(2-) <-> ADP(3-) + CDP(3-)  (cytosol)
   Genes: IJAIGKOA_02811

17. cytidylate kinase (dCMP) (CYTK2), EC 2.7.4.13, 2.7.4.14, 2.7.4.25
   ATP(4-) + 2'-deoxycytosine 5'-monophosphate(2-) <-> ADP(3-) + dCDP(3-)  (cytosol)
   Genes: IJAIGKOA_02811

18. guanylate kinase (GMP:ATP) (GK1), EC 2.7.4.8
   ATP(4-) + guanosine 5'-monophosphate(2-) <-> ADP(3-) + GDP(3-)  (cytosol)
   Genes: IJAIGKOA_00058

19. deoxyadenylate kinase (DADK), EC 2.7.4.11, 2.7.4.13, 2.7.4.3
   ATP(4-) + 2'-deoxyadenosine 5'-monophosphate(2-) <-> ADP(3-) + dADP(3-)  (cytosol)
   Genes: IJAIGKOA_03313

20. nucleoside-diphosphatase (GDP) (NDP3), EC 3.6.1.42, 3.6.1.5, 3.6.1.6
   GDP(3-) + water -> guanosine 5'-monophosphate(2-) + hydron + hydrogenphosphate  (cytosol)
   Genes: IJAIGKOA_02589 or IJAIGKOA_00092

21. 5'-nucleotidase (GMP) (NTD9), EC 3.1.3.5
   guanosine 5'-monophosphate(2-) + water -> guanosine + hydrogenphosphate  (cytosol)
   Genes: IJAIGKOA_00967 or IJAIGKOA_00315 or IJAIGKOA_01342 or IJAIGKOA_03110

22. purine-nucleoside phosphorylase (Guanosine) (PUNP3), EC 2.4.2.1, 2.4.2.15
   guanosine + hydrogenphosphate <-> guanine + alpha-D-ribose 1-phosphate(2-)  (cytosol)
   Genes: IJAIGKOA_01295 or IJAIGKOA_03773

23. guanine phosphoribosyltransferase (GUAPRT), EC 2.4.2.22, 2.4.2.7, 2.4.2.8
   guanine + 5-O-phosphonato-alpha-D-ribofuranosyl diphosphate(5-) -> guanosine 5'-monophosphate(2-) + diphosphate(3-)  (cytosol)
   Genes: IJAIGKOA_03635 or IJAIGKOA_03519

24. nicotinate-nucleotide adenylyltransferase (NNATr), EC 2.7.7.1, 2.7.7.18
   ATP(4-) + hydron + nicotinate D-ribonucleotide(2-) <-> deamido-NAD(2-) + diphosphate(3-)  (cytosol)
   Genes: IJAIGKOA_03142

25. purine-nucleoside phosphorylase (Deoxyguanosine) (PUNP4), EC 2.4.2.1, 2.4.2.4
   2'-deoxyguanosine + hydrogenphosphate <-> 2-deoxy-alpha-D-ribose 1-phosphate(2-) + guanine  (cytosol)
   Genes: IJAIGKOA_01295 or IJAIGKOA_03773

26. thymidine phosphorylase (TMDPP), EC 2.4.2.2, 2.4.2.4
   hydrogenphosphate + thymidine <-> 2-deoxy-alpha-D-ribose 1-phosphate(2-) + thymine  (cytosol)
   Genes: IJAIGKOA_03775

27. purine-nucleoside phosphorylase (Deoxyinosine) (PUNP6), EC 2.4.2.1, 2.4.2.4
   2'-deoxyinosine + hydrogenphosphate <-> 2-deoxy-alpha-D-ribose 1-phosphate(2-) + hypoxanthine  (cytosol)
   Genes: IJAIGKOA_03773 or IJAIGKOA_01295

28. hypoxanthine phosphoribosyltransferase (Hypoxanthine) (HXPRT), EC 2.4.2.8
   hypoxanthine + 5-O-phosphonato-alpha-D-ribofuranosyl diphosphate(5-) -> IMP(2-) + diphosphate(3-)  (cytosol)
   Genes: IJAIGKOA_03519 or IJAIGKOA_03635

29. 5'-nucleotidase (IMP) (NTD11), EC 3.1.3.5, 3.1.3.99
   water + IMP(2-) -> inosine + hydrogenphosphate  (cytosol)
   Genes: IJAIGKOA_00967 or IJAIGKOA_00315

30. purine-nucleoside phosphorylase (Inosine) (PUNP5), EC 2.4.2.1, 2.4.2.15
   inosine + hydrogenphosphate <-> hypoxanthine + alpha-D-ribose 1-phosphate(2-)  (cytosol)
   Genes: IJAIGKOA_01295 or IJAIGKOA_03773

31. hypoxanthine dehydrogenase (HXAND), EC 1.17.1.4
   water + hypoxanthine + NAD(1-) -> hydron + NADH(2-) + 7H-xanthine  (cytosol)
   Genes: IJAIGKOA_00844 and IJAIGKOA_00843 and IJAIGKOA_00842

32. Adenosine deaminase (ADA), EC 3.5.4.4
   adenosine + water + hydron -> inosine + ammonium  (cytosol)
   Genes: IJAIGKOA_02090

33. insosine kinase (INSK), EC 2.7.1.73
   ATP(4-) + inosine -> ADP(3-) + hydron + IMP(2-)  (cytosol)
   Genes: IJAIGKOA_03310

34. Deoxyadenosine deaminase (DADA), EC 3.5.4.4
   2'-deoxyadenosine + water + hydron -> 2'-deoxyinosine + ammonium  (cytosol)
   Genes: IJAIGKOA_02090

35. adenine deaminase (ADD), EC 3.5.4.2
   adenine + water + hydron -> hypoxanthine + ammonium  (cytosol)
   Genes: IJAIGKOA_00040

36. cytidine deaminase (CYTD), EC 3.5.4.5
   cytidine + water + hydron -> ammonium + uridine  (cytosol)
   Genes: IJAIGKOA_01566

37. pyrimidine-nucleoside phosphorylase (uracil) (PYNP2r), EC 2.4.2.2, 2.4.2.3
   hydrogenphosphate + uridine <-> alpha-D-ribose 1-phosphate(2-) + uracil  (cytosol)
   Genes: IJAIGKOA_04343

38. purine-nucleoside phosphorylase (Adenosine) (PUNP1), EC 2.4.2.1
   adenosine + hydrogenphosphate <-> adenine + alpha-D-ribose 1-phosphate(2-)  (cytosol)
   Genes: IJAIGKOA_03773

39. adenine phosphoribosyltransferase (ADPT), EC 2.4.2.7, 2.4.2.8
   adenine + 5-O-phosphonato-alpha-D-ribofuranosyl diphosphate(5-) -> adenosine 5'-monophosphate(2-) + diphosphate(3-)  (cytosol)
   Genes: IJAIGKOA_03318

40. 5'-nucleotidase (AMP) (NTD7), EC 3.1.3.5
   adenosine 5'-monophosphate(2-) + water -> adenosine + hydrogenphosphate  (cytosol)
   Genes: IJAIGKOA_00967 or IJAIGKOA_01342 or IJAIGKOA_00315 or IJAIGKOA_03110

41. adenosine kinase (ADNK1), EC 2.7.1.20, 2.7.1.74
   adenosine + ATP(4-) -> ADP(3-) + adenosine 5'-monophosphate(2-) + hydron  (cytosol)
   Genes: IJAIGKOA_03313

42. AMP nucleosidase (AMPN), EC 3.2.2.4
   adenosine 5'-monophosphate(2-) + water -> adenine + D-ribofuranose 5-phosphate(2-)  (cytosol)
   Genes: IJAIGKOA_01729

43. deoxycytidine deaminase (DCYTD), EC 3.5.4.5
   2'-deoxycytidine + water + hydron -> 2'-deoxyuridine + ammonium  (cytosol)
   Genes: IJAIGKOA_01566

44. deoxyuridine kinase (ATP:Deoxyuridine) (DURIK1), EC 2.7.1.145, 2.7.1.21
   ATP(4-) + 2'-deoxyuridine -> ADP(3-) + dUMP(2-) + hydron  (cytosol)
   Genes: IJAIGKOA_02483

45. thymidylate synthase (TMDS), EC 2.1.1.45
   dUMP(2-) + (6R)-5,10-methylenetetrahydrofolate(2-) -> dihydrofolate(2-) + dTMP(2-)  (cytosol)
   Genes: IJAIGKOA_00884

46. 5'-nucleotidase (dTMP) (NTD5), EC 3.1.3.35, 3.1.3.5, 3.1.3.89
   dTMP(2-) + water -> hydrogenphosphate + thymidine  (cytosol)
   Genes: IJAIGKOA_00967 or IJAIGKOA_03784 or IJAIGKOA_01414 or IJAIGKOA_01342

47. thymidine kinase (ATP:thymidine) (TMDK1), EC 2.7.1.145, 2.7.1.21
   ATP(4-) + thymidine -> ADP(3-) + dTMP(2-) + hydron  (cytosol)
   Genes: IJAIGKOA_02483

48. dCTP deaminase (DCTPD), EC 3.5.4.13
   dCTP(4-) + water + hydron -> dUTP(4-) + ammonium  (cytosol)
   Genes: IJAIGKOA_01646

49. dUTP diphosphatase (DUTPDP), EC 3.6.1.-, 3.6.1.23, 3.6.1.9
   dUTP(4-) + water -> dUMP(2-) + hydron + diphosphate(3-)  (cytosol)
   Genes: IJAIGKOA_00066 or IJAIGKOA_01456

50. 5'-nucleotidase (dUMP) (NTD1), EC 3.1.3.5, 3.1.3.89
   dUMP(2-) + water -> 2'-deoxyuridine + hydrogenphosphate  (cytosol)
   Genes: IJAIGKOA_00967 or IJAIGKOA_03784 or IJAIGKOA_01414 or IJAIGKOA_01342

51. dihydrouracil dehydrogenase (NAD) (DURADx), EC 1.3.1.1
   5,6-dihydrouracil + NAD(1-) <-> hydron + NADH(2-) + uracil  (cytosol)
   Genes: IJAIGKOA_01562 and IJAIGKOA_01563

52. 3-aminoacrylate hydrolase (3AMACHYD), EC 3.5.1.-
   (Z)-3-aminoacrylate + water + hydron -> 3-oxopropanoate + ammonium  (cytosol)
   Genes: IJAIGKOA_02711

53. malonic semialdehyde reductase (MSAR), EC 1.1.1.-, 1.1.1.298
   hydron + 3-oxopropanoate + NADPH(4-) -> 3-hydroxypropionate + NADP(3-)  (cytosol)
   Genes: IJAIGKOA_02712 or IJAIGKOA_02174

54. Pyruvate Kinase (Anaerobic, CTP forming) (PYK4), EC 2.7.1.40
   CDP(3-) + hydron + phosphonatoenolpyruvate -> CTP(4-) + pyruvate  (cytosol)
   Genes: IJAIGKOA_01853

55. Nucleoside triphosphate pyrophosphorylase (ctp) (NTPP4), EC 3.6.1.65, 3.6.1.8, 3.6.1.9
   CTP(4-) + water -> cytidine 5'-monophosphate(2-) + hydron + diphosphate(3-)  (cytosol)
   Genes: IJAIGKOA_01951 or IJAIGKOA_00930

56. 5'-nucleotidase (CMP) (NTD4), EC 3.1.3.5, 3.1.3.91
   cytidine 5'-monophosphate(2-) + water -> cytidine + hydrogenphosphate  (cytosol)
   Genes: IJAIGKOA_00967 or IJAIGKOA_03110

57. cytidine kinase (ATP) (CYTDK1), EC 2.7.1.213, 2.7.1.48
   ATP(4-) + cytidine -> ADP(3-) + cytidine 5'-monophosphate(2-) + hydron  (cytosol)
   Genes: IJAIGKOA_01645

58. CMP nucleosidase (CMPN), EC 3.2.2.10
   cytidine 5'-monophosphate(2-) + water -> cytosine + D-ribofuranose 5-phosphate(2-)  (cytosol)

59. Cytosine deaminase (CSND), EC 3.5.4.1
   cytosine + water + hydron -> ammonium + uracil  (cytosol)
   Genes: GAP

60. uracil phosphoribosyltransferase (UPPRT), EC 2.4.2.9
   5-O-phosphonato-alpha-D-ribofuranosyl diphosphate(5-) + uracil -> diphosphate(3-) + uridine 5'-monophosphate(2-)  (cytosol)
   Genes: IJAIGKOA_01210

61. 5'-nucleotidase (UMP) (NTD2), EC 3.1.3.5
   water + uridine 5'-monophosphate(2-) -> hydrogenphosphate + uridine  (cytosol)
   Genes: IJAIGKOA_00967 or IJAIGKOA_03784 or IJAIGKOA_03110

62. uridine kinase (GTP:Uridine) (URIK2), EC 2.7.1.48
   GTP(4-) + uridine -> GDP(3-) + hydron + uridine 5'-monophosphate(2-)  (cytosol)
   Genes: IJAIGKOA_01645

63. Pyruvate Kinase (Anaerobic, GTP forming) (PYK3), EC 2.7.1.40
   GDP(3-) + hydron + phosphonatoenolpyruvate -> GTP(4-) + pyruvate  (cytosol)
   Genes: IJAIGKOA_01853

64. Nucleoside triphosphate tripolyhydrolase (NTPTP2)
   GTP(4-) + water -> guanosine + triphosphate(4-)  (cytosol)
   Genes: IJAIGKOA_03599

65. guanosine kinase (GSNK), EC 2.7.1.73
   ATP(4-) + guanosine -> ADP(3-) + guanosine 5'-monophosphate(2-) + hydron  (cytosol)
   Genes: IJAIGKOA_03310

66. Ap4A synthetase (AP4AS), EC 2.7.7
   2 ATP(4-) + hydron -> P(1),P(4)-bis(5'-adenosyl) tetraphosphate(4-) + diphosphate(3-)  (cytosol)
   Genes: IJAIGKOA_04036

67. Ap4A hydrolase (AP4AH), EC 3.6.1.41
   P(1),P(4)-bis(5'-adenosyl) tetraphosphate(4-) + water -> 2 ADP(3-) + 2 hydron  (cytosol)
   Genes: IJAIGKOA_03708

68. Pyruvate Kinase (Anaerobic, UTP forming) (PYK2), EC 2.7.1.40
   hydron + phosphonatoenolpyruvate + UDP(3-) -> pyruvate + UTP(4-)  (cytosol)
   Genes: IJAIGKOA_01853

69. Nucleoside triphosphate pyrophosphorylase (utp) (NTPP8), EC 3.6.1.8, 3.6.1.9
   water + UTP(4-) -> hydron + diphosphate(3-) + uridine 5'-monophosphate(2-)  (cytosol)
   Genes: IJAIGKOA_00930 or IJAIGKOA_00471

70. Pyruvate Kinase (Anaerobic, dTTP forming) (PYK6)
   dTDP(3-) + hydron + phosphonatoenolpyruvate -> dTTP(4-) + pyruvate  (cytosol)
   Genes: IJAIGKOA_01853

71. Nucleoside triphosphate pyrophosphorylase (dttp) (NTPP7), EC 3.6.1.19, 3.6.1.9
   dTTP(4-) + water -> dTMP(2-) + hydron + diphosphate(3-)  (cytosol)
   Genes: IJAIGKOA_00930 or IJAIGKOA_01456 or IJAIGKOA_00471

72. pyrimidine oxygenase (PYROX)
   hydron + NADH(2-) + dioxygen + uracil -> NAD(1-) + ureidoperacrylic acid  (cytosol)
   Genes: IJAIGKOA_02713 and IJAIGKOA_02708

73. xanthine dehydrogenase (XAND), EC 1.17.1.4
   water + NAD(1-) + 7H-xanthine -> hydron + NADH(2-) + 7H-purine-2,6,8-triol  (cytosol)
   Genes: IJAIGKOA_00844 and IJAIGKOA_00843 and IJAIGKOA_00842

74. dATP amine hydrolysis (spontaneous) (DATPHs)
   dATP(4-) + water + hydron -> dITP(4-) + ammonium  (cytosol)
   Genes: none (spontaneous)

75. Nucleoside triphosphate pyrophosphorylase (ditp) (NTPP10), EC 3.6.1.-, 3.6.1.66
   dITP(4-) + water -> 2'-deoxyinosine 5'-phosphate(2-) + hydron + diphosphate(3-)  (cytosol)
   Genes: IJAIGKOA_00760

76. 5'-nucleotidase (dIMP) (NTD12)
   2'-deoxyinosine 5'-phosphate(2-) + water -> 2'-deoxyinosine + hydrogenphosphate  (cytosol)
   Genes: IJAIGKOA_00967 or IJAIGKOA_01414 or IJAIGKOA_00315 or IJAIGKOA_01342

77. ATP amine hydrolysis (spontaneous) (ATPHs), EC 3.5.4.17, 3.5.4.18
   ATP(4-) + water + hydron -> ITP(4-) + ammonium  (cytosol)
   Genes: none (spontaneous)

78. nucleoside-triphosphatase (ITP) (NTP10), EC 3.6.1, 3.6.1.5
   water + ITP(4-) -> hydron + IDP(3-) + hydrogenphosphate  (cytosol)
   Genes: IJAIGKOA_04002 or IJAIGKOA_03762

79. GTP amine hydrolysis (spontaneous) (GTPHs)
   GTP(4-) + water + hydron -> ammonium + XTP(4-)  (cytosol)
   Genes: none (spontaneous)

80. nucleoside-triphosphatase (XTP) (NTP12), EC 3.6.1
   water + XTP(4-) -> hydron + hydrogenphosphate + XDP(3-)  (cytosol)
   Genes: IJAIGKOA_03762

81. carbamate deaminase (CBMD), EC 3.5.1.110, 4.2.1.104
   carbamate + 2 hydron -> carbon dioxide + ammonium  (cytosol)
   Genes: none (spontaneous)

82. nucleoside-triphosphatase (dITP) (NTP11)
   dITP(4-) + water -> 2'-deoxyinosine 5'-diphosphate(3-) + hydron + hydrogenphosphate  (cytosol)
   Genes: IJAIGKOA_03762

83. peroxyaminoacrylate reductase (POAACR)
   NADH(2-) + (Z)-3-aminoperacrylic acid -> (Z)-3-aminoacrylate + water + NAD(1-)  (cytosol)
   Genes: IJAIGKOA_02710

84. peroxyureidoacrylate hydrolase (URACPAH), EC 3.5.1.110
   water + ureidoperacrylic acid -> carbamate + hydron + (Z)-3-aminoperacrylic acid  (cytosol)
   Genes: IJAIGKOA_02709

85. nucleoside-triphosphatase (GTP) (NTP3), EC 3.6.1.15, 3.6.1.5, 3.6.5.1
   GTP(4-) + water -> GDP(3-) + hydron + hydrogenphosphate  (cytosol)
   Genes: IJAIGKOA_04002 or IJAIGKOA_03808 or IJAIGKOA_00986 or IJAIGKOA_00793 or IJAIGKOA_01535 or IJAIGKOA_00117 or IJAIGKOA_03990

86. diguanylate cyclase (DGUNC)
   2 GTP(4-) -> c-di-GMP(2-) + 2 diphosphate(3-)  (cytosol)
   Genes: IJAIGKOA_02375 or IJAIGKOA_01917 or IJAIGKOA_02178 or IJAIGKOA_02695 or IJAIGKOA_02226 or (IJAIGKOA_01644 and IJAIGKOA_03400 and IJAIGKOA_01755)

87. nucleoside-triphosphatase (CTP) (NTP5), EC 3.6.1.15, 3.6.1.5
   CTP(4-) + water -> CDP(3-) + hydron + hydrogenphosphate  (cytosol)
   Genes: IJAIGKOA_04002

88. nucleoside-diphosphatase (CDP) (CDPPH), EC 3.6.1.5, 3.6.1.6
   CDP(3-) + water -> cytidine 5'-monophosphate(2-) + hydron + hydrogenphosphate  (cytosol)
   Genes: IJAIGKOA_00092

89. purine-nucleoside phosphorylase (Xanthosine) (PUNP7), EC 2.4.2.-, 2.4.2.1
   hydrogenphosphate + xanthosine <-> alpha-D-ribose 1-phosphate(2-) + 7H-xanthine  (cytosol)
   Genes: IJAIGKOA_01295

90. xanthine phosphoribosyltransferase (XPPT), EC 2.4.2.22, 2.4.2.8
   5-O-phosphonato-alpha-D-ribofuranosyl diphosphate(5-) + 7H-xanthine -> diphosphate(3-) + 5'-xanthylate(2-)  (cytosol)
   Genes: IJAIGKOA_03519

91. 5'-nucleotidase (XMP) (NTD10), EC 3.1.3.5
   water + 5'-xanthylate(2-) -> hydrogenphosphate + xanthosine  (cytosol)
   Genes: IJAIGKOA_00967

92. Xanthosine hydrolase (XTSNH), EC 3.2.2.1
   water + xanthosine -> D-ribofuranose + 7H-xanthine  (cytosol)
   Genes: IJAIGKOA_03727

93. Inosine hydrolase (INSH), EC 3.2.2.1, 3.2.2.2, 3.2.2.8
   water + inosine -> hypoxanthine + D-ribofuranose  (cytosol)
   Genes: IJAIGKOA_03727

94. Nucleoside triphosphate pyrophosphorylase (dctp) (NTPP3), EC 3.6.1.12, 3.6.1.65, 3.6.1.9
   dCTP(4-) + water -> 2'-deoxycytosine 5'-monophosphate(2-) + hydron + diphosphate(3-)  (cytosol)
   Genes: IJAIGKOA_01456 or IJAIGKOA_00930 or IJAIGKOA_01951

95. 5'-nucleotidase (dCMP) (NTD3), EC 3.1.3.5, 3.1.3.89
   2'-deoxycytosine 5'-monophosphate(2-) + water -> 2'-deoxycytidine + hydrogenphosphate  (cytosol)
   Genes: IJAIGKOA_00967 or IJAIGKOA_01414 or IJAIGKOA_01342

96. nucleoside-diphosphatase (UDP) (NDP7), EC 3.1.3.2, 3.6.1.5, 3.6.1.6
   water + UDP(3-) -> hydron + hydrogenphosphate + uridine 5'-monophosphate(2-)  (cytosol)
   Genes: IJAIGKOA_00092

97. Nucleoside triphosphate pyrophosphorylase (datp) (NTPP5), EC 3.6.1.19, 3.6.1.9
   dATP(4-) + water -> 2'-deoxyadenosine 5'-monophosphate(2-) + hydron + diphosphate(3-)  (cytosol)
   Genes: IJAIGKOA_01842 or IJAIGKOA_00930

98. 5'-nucleotidase (dAMP) (NTD6), EC 3.1.3.5, 3.1.3.89
   2'-deoxyadenosine 5'-monophosphate(2-) + water -> 2'-deoxyadenosine + hydrogenphosphate  (cytosol)
   Genes: IJAIGKOA_00967 or IJAIGKOA_01414 or IJAIGKOA_01342

99. Nucleoside triphosphate pyrophosphorylase (dgtp) (NTPP1), EC 3.6.1.-, 3.6.1.19, 3.6.1.9
   dGTP(4-) + water -> 2'-deoxyguanosine 5'-monophosphate(2-) + hydron + diphosphate(3-)  (cytosol)
   Genes: IJAIGKOA_03659 or IJAIGKOA_00930

100. 5'-nucleotidase (dGMP) (NTD8), EC 3.1.3.5, 3.1.3.89
   2'-deoxyguanosine 5'-monophosphate(2-) + water -> 2'-deoxyguanosine + hydrogenphosphate  (cytosol)
   Genes: IJAIGKOA_00967 or IJAIGKOA_01414 or IJAIGKOA_00315 or IJAIGKOA_01342

101. Nucleoside triphosphate tripolyhydrolase (NTPTP1), EC 3.1.5.1
   dGTP(4-) + water -> 2'-deoxyguanosine + triphosphate(4-)  (cytosol)
   Genes: IJAIGKOA_03599

102. Nucleoside triphosphate pyrophosphorylase (atp) (NTPP6), EC 3.6.1.8, 3.6.1.9
   ATP(4-) + water -> adenosine 5'-monophosphate(2-) + hydron + diphosphate(3-)  (cytosol)
   Genes: IJAIGKOA_00930 or IJAIGKOA_02816

103. adenylate cyclase (ADNCYC), EC 4.6.1.1
   ATP(4-) -> 3',5'-cyclic AMP(1-) + diphosphate(3-)  (cytosol)
   Genes: IJAIGKOA_04367

104. 3',5'-cyclic-nucleotide phosphodiesterase (PDE1), EC 3.1.4.17, 3.1.4.53
   3',5'-cyclic AMP(1-) + water -> adenosine 5'-monophosphate(2-) + hydron  (cytosol)
   Genes: IJAIGKOA_02227 or IJAIGKOA_00685

105. Gp4G hydrolase (GP4GH)
   P(1),P(4)-bis(5'-guanosyl) tetraphosphate(4-) + water -> 2 GDP(3-) + 2 hydron  (cytosol)
   Genes: IJAIGKOA_03708

106. nucleoside-triphosphatase (GTP) (periplasm) (NTP3pp), EC 3.6.1.15, 3.6.1.5, 3.6.5.1
   GTP(4-) + water -> GDP(3-) + hydron + hydrogenphosphate  (periplasm)
   Genes: IJAIGKOA_02740

107. 5'-nucleotidase (dGMP) (NTD8pp), EC 3.1.3.5, 3.1.3.89
   2'-deoxyguanosine 5'-monophosphate(2-) + water -> 2'-deoxyguanosine + hydrogenphosphate  (periplasm)
   Genes: IJAIGKOA_04113 or IJAIGKOA_03307

108. 2',3'-cyclic-nucleotide phosphodiesterase (UMP) (periplasm) (23PDE2pp), EC 3.1.4.16
   2',3'-cyclic UMP(1-) + water -> 3'-UMP(2-) + hydron  (periplasm)
   Genes: IJAIGKOA_03950

109. 3'-nucleotidase (UMP) (periplasm) (3NTD2pp), EC 3.1.3.6
   3'-UMP(2-) + water -> hydrogenphosphate + uridine  (periplasm)
   Genes: IJAIGKOA_03950 or IJAIGKOA_03402

110. 2',3'-cyclic-nucleotide phosphodiesterase (CMP) (periplasm) (23PDE4pp), EC 3.1.4.16
   2',3'-cyclic CMP(1-) + water -> 3'-CMP(2-) + hydron  (periplasm)
   Genes: IJAIGKOA_03950

111. 3'-nucleotidase (CMP) (periplasm) (3NTD4pp), EC 3.1.3.6
   3'-CMP(2-) + water -> cytidine + hydrogenphosphate  (periplasm)
   Genes: IJAIGKOA_03950 or IJAIGKOA_03402 or IJAIGKOA_03402

112. 2',3'-cyclic-nucleotide phosphodiesterase (GMP) (periplasm) (23PDE9pp), EC 3.1.4.16
   2',3'-cyclic GMP(1-) + water -> guanosine 3'-monophosphate(2-) + hydron  (periplasm)
   Genes: IJAIGKOA_03950

113. 3'-nucleotidase (GMP) (periplasm) (3NTD9pp), EC 3.1.3.6
   guanosine 3'-monophosphate(2-) + water -> guanosine + hydrogenphosphate  (periplasm)
   Genes: IJAIGKOA_03950 or IJAIGKOA_03402

114. 5'-nucleotidase (XMP) (NTD10pp), EC 3.1.3.5
   water + 5'-xanthylate(2-) -> hydrogenphosphate + xanthosine  (periplasm)
   Genes: IJAIGKOA_04113 or IJAIGKOA_03307

115. 5'-nucleotidase (dUMP) (NTD1pp), EC 3.1.3.5, 3.1.3.89
   dUMP(2-) + water -> 2'-deoxyuridine + hydrogenphosphate  (periplasm)
   Genes: IJAIGKOA_03307 or IJAIGKOA_04113

116. 5'-nucleotidase (UMP) (NTD2pp), EC 3.1.3.5
   water + uridine 5'-monophosphate(2-) -> hydrogenphosphate + uridine  (periplasm)
   Genes: IJAIGKOA_04113 or IJAIGKOA_03307 or IJAIGKOA_03402

117. 5'-nucleotidase (dCMP) (NTD3pp), EC 3.1.3.5, 3.1.3.89
   2'-deoxycytosine 5'-monophosphate(2-) + water -> 2'-deoxycytidine + hydrogenphosphate  (periplasm)
   Genes: IJAIGKOA_03307 or IJAIGKOA_04113

118. 5'-nucleotidase (CMP) (NTD4pp), EC 3.1.3.5, 3.1.3.91
   cytidine 5'-monophosphate(2-) + water -> cytidine + hydrogenphosphate  (periplasm)
   Genes: IJAIGKOA_03307 or IJAIGKOA_04113 or IJAIGKOA_03402

119. 5'-nucleotidase (dTMP) (NTD5pp), EC 3.1.3.35, 3.1.3.5, 3.1.3.89
   dTMP(2-) + water -> hydrogenphosphate + thymidine  (periplasm)
   Genes: IJAIGKOA_04113 or IJAIGKOA_03307

120. 5'-nucleotidase (dAMP) (NTD6pp), EC 3.1.3.5, 3.1.3.89
   2'-deoxyadenosine 5'-monophosphate(2-) + water -> 2'-deoxyadenosine + hydrogenphosphate  (periplasm)
   Genes: IJAIGKOA_03307 or IJAIGKOA_04113

121. 5'-nucleotidase (AMP) (NTD7pp), EC 3.1.3.5
   adenosine 5'-monophosphate(2-) + water -> adenosine + hydrogenphosphate  (periplasm)
   Genes: IJAIGKOA_03307 or IJAIGKOA_04113 or IJAIGKOA_03402

122. 5'-nucleotidase (GMP) (NTD9pp), EC 3.1.3.5
   guanosine 5'-monophosphate(2-) + water -> guanosine + hydrogenphosphate  (periplasm)
   Genes: IJAIGKOA_03307 or IJAIGKOA_04113 or IJAIGKOA_03402

123. 5'-nucleotidase (dIMP) (periplasm) (NTD12pp)
   2'-deoxyinosine 5'-phosphate(2-) + water -> 2'-deoxyinosine + hydrogenphosphate  (periplasm)
   Genes: IJAIGKOA_03307 or IJAIGKOA_04113

124. 2',3'-cyclic-nucleotide phosphodiesterase (AMP) (periplasm) (23PDE7pp), EC 3.1.4.16
   2',3'-cyclic AMP(1-) + water -> 3'-AMP(2-) + hydron  (periplasm)
   Genes: IJAIGKOA_03950

125. 3'-nucleotidase (AMP) (periplasm) (3NTD7pp), EC 3.1.3.6
   3'-AMP(2-) + water -> adenosine + hydrogenphosphate  (periplasm)
   Genes: IJAIGKOA_03950 or IJAIGKOA_03402

126. 5'-nucleotidase (IMP) (NTD11pp), EC 3.1.3.5, 3.1.3.99
   water + IMP(2-) -> inosine + hydrogenphosphate  (periplasm)
   Genes: IJAIGKOA_03307 or IJAIGKOA_04113

127. 3',5'-cyclic-nucleotide phosphodiesterase (PDE4), EC 3.1.4.17, 3.1.4.35
   3',5'-cyclic GMP(1-) + water -> guanosine 5'-monophosphate(2-) + hydron  (cytosol)
   Genes: IJAIGKOA_02227

128. linear diguanylate phosphodiesterase (LDGUNPD)
   pGpG(3-) + water -> 2 guanosine 5'-monophosphate(2-) + hydron  (cytosol)
   Genes: IJAIGKOA_02431

Genes: IJAIGKOA_03519, IJAIGKOA_03635, IJAIGKOA_03313, IJAIGKOA_01189, IJAIGKOA_04343, IJAIGKOA_02589, IJAIGKOA_00092, IJAIGKOA_03775, IJAIGKOA_03659, IJAIGKOA_00930, IJAIGKOA_01645, IJAIGKOA_03599, IJAIGKOA_03773, IJAIGKOA_01295, IJAIGKOA_00884, IJAIGKOA_02483, IJAIGKOA_03310, IJAIGKOA_00967, IJAIGKOA_03784, IJAIGKOA_03110, IJAIGKOA_01414, IJAIGKOA_01342, IJAIGKOA_02811, IJAIGKOA_03589, IJAIGKOA_01210, IJAIGKOA_00315, IJAIGKOA_03318, IJAIGKOA_02090, IJAIGKOA_00040, IJAIGKOA_00058, IJAIGKOA_02625, IJAIGKOA_01729, IJAIGKOA_01456, IJAIGKOA_01951, IJAIGKOA_02816, IJAIGKOA_00471, IJAIGKOA_01566, IJAIGKOA_01646, IJAIGKOA_03142, IJAIGKOA_03708, IJAIGKOA_04367, IJAIGKOA_04002, IJAIGKOA_03808, IJAIGKOA_00986, IJAIGKOA_00793, IJAIGKOA_01535, IJAIGKOA_00117, IJAIGKOA_03990, IJAIGKOA_02740, IJAIGKOA_04113, IJAIGKOA_03307, IJAIGKOA_03950, IJAIGKOA_03402, IJAIGKOA_00760, IJAIGKOA_03727, IJAIGKOA_01842, IJAIGKOA_00844, IJAIGKOA_00843, IJAIGKOA_00842, IJAIGKOA_00066, IJAIGKOA_02227, IJAIGKOA_00685, IJAIGKOA_03762, IJAIGKOA_01562, IJAIGKOA_01563, IJAIGKOA_02375, IJAIGKOA_01917, IJAIGKOA_02178, IJAIGKOA_02695, IJAIGKOA_02226, IJAIGKOA_01644, IJAIGKOA_03400, IJAIGKOA_01755, IJAIGKOA_02711, IJAIGKOA_02431, IJAIGKOA_02712, IJAIGKOA_02174, IJAIGKOA_01853, IJAIGKOA_02709, IJAIGKOA_04036, IJAIGKOA_02710, IJAIGKOA_02713, IJAIGKOA_02708, GAP